Published model AraGEM: Pyruvate metabolism
Organism: Arabidopsis thaliana
14 reactions and 21 genes.
The model file names no subsystems; reactions are grouped by the subsystem or pathway that their identifiers have in BiGG, VMH, KEGG or MetaCyc, so a group may be only a fragment of its pathway.

reaction | equation | compartment | EC | gene rule | PMID
R00214_c: malate oxidoreductase, putative | NAD+ + (S)-Malate_c → CO2_c + NADH + Pyruvate_c | cytosol | - | - | -
R00345_c: phosphoenolpyruvate carboxylase, putative / PEP carboxylase, putative (PPC1) | Orthophosphate_c + Oxaloacetate_c ⇌ CO2_c + H2O_c + Phosphoenolpyruvate_c | cytosol | - | PPC1 [AT1G53310] or PPC4 [AT1G68750] or PPC2 [AT2G42600] or PPC3 [AT3G14940] | -
R01736_c: hydroxyacylglutathione hydrolase, mitochondrial / glyoxalase II (GLX2-1) | H2O_c + (R)-S-Lactoylglutathione → Glutathione + (R)-Lactate | cytosol | - | - | -
R02530_c: lactoylglutathione lyase, putative / glyoxalase I, putative | (R)-S-Lactoylglutathione ⇌ Glutathione + Methylglyoxal | cytosol | - | - | -
R02320_c: pyruvate kinase, putative | NDP + Phosphoenolpyruvate_c → Nucleoside triphosphate + Pyruvate_c | cytosol | - | PKp3 [AT1G32440] or AT3G04050 or AT3G25960 or AT3G49160 or AT3G52990 or AT3G55650 or AT3G55810 or AT4G26390 or AT5G08570 or PKP-BETA1 [AT5G52920] or AT5G56350 or AT5G63680 | -
R00216_p: malate oxidoreductase, putative | NADP+ + (S)-Malate_p → CO2_p + NADPH + Pyruvate_p | plastid | - | NAD-ME2 [AT4G00570] | -
R00206_p: pyruvate phosphate dikinase family protein | ATP_p + Orthophosphate_p + Pyruvate_p → AMP + Phosphoenolpyruvate_p + Pyrophosphate_p | plastid | - | PPDK [AT4G15530] | -
R00219_c: 2,3-biphosphoglycerate-independent phosphoglycerate mutase family protein / phosphoglyceromutase family protein | 2-Hydroxyethylenedicarboxylate → CO2_c + Pyruvate_c | cytosol | - | AT4G09520 | -
R00236_c: acetyl-CoA synthetase (acetate-CoA ligase), putative | Acetyl adenylate + CoA_c ⇌ AMP_c + Acetyl-CoA | cytosol | - | ACS [AT5G36880] | -
R00316_m: acetyl-CoA synthetase (acetate-CoA ligase), putative | ATP_m + Acetate_m ⇌ Acetyl adenylate + Pyrophosphate_m | mitochondrion | - | ACS [AT5G36880] | -
R00236_m: acetyl-CoA synthetase (acetate-CoA ligase), putative | Acetyl adenylate + CoA_m ⇌ AMP_m + Acetyl-CoA | mitochondrion | - | ACS [AT5G36880] | -
R00343_m: malate dehydrogenase [NADP], chloroplast, putative | NADP+ + (S)-Malate_m → H+_m + NADPH + Oxaloacetate_m | mitochondrion | - | - | - Closed in the default model.
R00343_p: malate dehydrogenase [NADP], chloroplast, putative | NADP+ + (S)-Malate_p ⇌ H+_p + NADPH + Oxaloacetate_p | plastid | - | - | -
R00472_x: malate synthase, putative | Acetyl-CoA + Glyoxylate + H2O_x → CoA_x + (S)-Malate_x | peroxisome | - | MLS [AT5G03860] | -